One subsystem of EMBL GEMs Oxalobacter formigenes HC 1, a genome-scale metabolic model of Oxalobacter formigenes HC 1: 9 reactions and 9 genes.
The model file names no subsystems; reactions are grouped by the subsystem or pathway that their identifiers have in BiGG, VMH, KEGG or MetaCyc, so a group may be only a fragment of its pathway.

- CoA + S Succinyldihydrolipoamide => Succinyl-CoA + Dihydrolipoamide in the cytosol. Oxoglutarate dehydrogenase (dihydrolipoamide S-succinyltransferase) (EC 2.3.1.61), encoded by odhB [WP_005879883_1].
- ATP + CoA + Succinate <=> ADP + Phosphate + Succinyl-CoA in the cytosol. Succinyl-CoA synthetase (ADP-forming) (EC 6.2.1.5), encoded by sucD [WP_005881771_1] and sucC [WP_005881773_1].
- Acetyl-CoA + H2O + Oxaloacetate => Citrate + CoA + H+ in the cytosol. Citrate synthase (EC 2.3.3.3), encoded by gltA [WP_005879874_1].
- Citrate <=> Isocitrate in the cytosol. Aconitase (EC 4.2.1.3), encoded by acnA [WP_005879447_1].
- Cis-Aconitate + H2O <=> Isocitrate in the cytosol. Aconitase (half-reaction B, Isocitrate hydro-lyase) (EC 4.2.1.3), encoded by acnA [WP_005879447_1].
- Isocitrate + NADP+ <=> 2-Oxoglutarate + CO2 + NADPH in the cytosol. Isocitrate dehydrogenase (NADP) (EC 1.1.1.42), encoded by icd [WP_005882301_1].
- 2-Oxoglutarate + CoA + NAD+ => CO2 + NADH + Succinyl-CoA in the cytosol. 2-Oxogluterate dehydrogenase (EC 2.3.1.61), encoded by BRW83_RS09145 [WP_005879881_1] and odhB [WP_005879883_1] and lpdA [WP_005879885_1].
- Citrate <=> Cis-Aconitate + H2O in the cytosol. Aconitase (half-reaction A, Citrate hydro-lyase) (EC 4.2.1.3), encoded by acnA [WP_005879447_1].
- Fumarate + H2O <=> L-Malate in the cytosol. Fumarase (EC 4.2.1.2), encoded by BRW83_RS10075 [WP_005879616_1].

Subsystem: Citric Acid Cycle